Gonzalez2010_N_pharaonis_metabolism (ankueken/network_reduction_by_balanced_complexes): Pentose phosphate pathway
Organism: an organism or community that the file does not name
20 reactions.
The model file names no subsystems; reactions are grouped by the subsystem or pathway that their identifiers have in BiGG, VMH, KEGG or MetaCyc, so a group may be only a fragment of its pathway.

1. 5.4.2.7
   2-Deoxy-D-ribose 1-phosphate → 2-Deoxy-D-ribose 5-phosphate  (intracellular)

2. 2-Deoxy-D-ribose-5-phosphate acetaldehyde-lyase
   2-Deoxy-D-ribose 5-phosphate → D-Glyceraldehyde 3-phosphate + Acetaldehyde  (intracellular)

3. 2-Deoxy-D-ribose-5-phosphate acetaldehyde-lyase
   D-Glyceraldehyde 3-phosphate + Acetaldehyde → 2-Deoxy-D-ribose 5-phosphate  (intracellular)

4. 5.4.2.7
   2-Deoxy-D-ribose 5-phosphate → 2-Deoxy-D-ribose 1-phosphate  (intracellular)

5. ATP:D-Gluconate 6-phosphotransferase
   D-Gluconic acid + ATP → ADP + 6-Phospho-D-gluconate + H+  (intracellular)

6. 6-Phospho-D-gluconate:NADP+ 2-oxidoreductase (decarboxylating)
   NADP+ + 6-Phospho-D-gluconate → CO2 + NADPH + D-Ribulose 5-phosphate  (intracellular)

7. D-Ribose-5-phosphate ketol-isomerase
   D-Ribulose 5-phosphate → D-Ribose 5-phosphate  (intracellular)

8. D-Ribose-5-phosphate ketol-isomerase
   D-Ribose 5-phosphate → D-Ribulose 5-phosphate  (intracellular)

9. 6-Phospho-D-gluconate:NADP+ 2-oxidoreductase (decarboxylating)
   CO2 + NADPH + D-Ribulose 5-phosphate → NADP+ + 6-Phospho-D-gluconate  (intracellular)

10. ATP:D-Gluconate 6-phosphotransferase
   ADP + 6-Phospho-D-gluconate + H+ → D-Gluconic acid + ATP  (intracellular)

11. D-Glucono-1,5-lactone lactonohydrolase
   D-Gluconic acid + H+ → H2O + D-Glucono-1,5-lactone  (intracellular)

12. D-Glucono-1,5-lactone lactonohydrolase
   H2O + D-Glucono-1,5-lactone → D-Gluconic acid + H+  (intracellular)

13. ATP:D-ribose-5-phosphate pyrophosphotransferase
   D-Ribose 5-phosphate + ATP → 5-Phospho-alpha-D-ribose 1-diphosphate + AMP + H+  (intracellular)

14. ATP:D-ribose-5-phosphate pyrophosphotransferase
   5-Phospho-alpha-D-ribose 1-diphosphate + AMP + H+ → D-Ribose 5-phosphate + ATP  (intracellular)

15. D-Ribose 1,5-phosphomutase
   D-Ribose 5-phosphate → D-Ribose 1-phosphate  (intracellular)

16. D-Ribose 1,5-phosphomutase
   D-Ribose 1-phosphate → D-Ribose 5-phosphate  (intracellular)

17. ATP:D-ribose 5-phosphotransferase
   D-Ribose 5-phosphate + ADP + H+ → D-Ribose + ATP  (intracellular)

18. ATP:D-ribose 5-phosphotransferase
   D-Ribose + ATP → D-Ribose 5-phosphate + ADP + H+  (intracellular)

19. 2.7.4.23
   5-Phospho-alpha-D-ribose 1-diphosphate + ADP → ATP + D-Ribose 1,5-bisphosphate  (intracellular)

20. 2.7.4.23
   ATP + D-Ribose 1,5-bisphosphate → 5-Phospho-alpha-D-ribose 1-diphosphate + ADP  (intracellular)